One subsystem of Cyanothece_SEED_model (itsamit/Synechococcus-PCC11901), a genome-scale metabolic model of an organism or community that the file does not name: 9 reactions and 13 genes.
The model file names no subsystems; reactions are grouped by the subsystem or pathway that their identifiers have in BiGG, VMH, KEGG or MetaCyc, so a group may be only a fragment of its pathway.

1. Glycerate NAD plus oxidoreductase, EC 1.1.1.60
   NAD + Glycerate ⇌ NADH + H+ + Tartronate semialdehyde  (cytosol_0)
   Genes: fig_FEK30_RS03725 or fig_FEK30_RS12085

2. Glycerate NADP plus oxidoreductase, EC 1.1.1.60
   NADP + Glycerate ⇌ NADPH + H+ + Tartronate semialdehyde  (cytosol_0)
   Genes: fig_FEK30_RS03725 or fig_FEK30_RS12085

3. Glycolate oxygen 2 oxidoreductase, EC 1.1.3.15
   O2 + Glycolate → H2O2 + Glyoxalate  (cytosol_0)
   Genes: fig_FEK30_RS03940 and fig_FEK30_RS07660 and fig_FEK30_RS12210

4. 4 hydroxy 2 oxoglutarate glyoxylate lyase pyruvate forming, EC 4.1.3.16, 4.1.3.42
   4-Hydroxy-2-oxoglutarate ⇌ Pyruvate + Glyoxalate  (cytosol_0)
   Genes: fig_FEK30_RS04690

5. 2 oxoglutarate glyoxylate succinaldehydetransferase decarboxylating, EC 2.2.1.5
   CO2 + 2-Hydroxy-3-oxoadipate ⇌ 2-Oxoglutarate + Glyoxalate + H+  (cytosol_0)
   Genes: fig_FEK30_RS03655

6. L-Glutamate:ferredoxin oxidoreductase (transaminating), EC 1.4.7.1
   2-Oxoglutarate + L-Glutamine + 2 H+ + 2 Reducedferredoxin → 2 L-Glutamate + 2 Oxidizedferredoxin  (cytosol_0)
   Genes: fig_FEK30_RS01525

7. glyoxylate carboxy-lyase (dimerizing; tartronate-semialdehyde-forming), EC 4.1.1.47
   Glyoxalate → Tartronate semialdehyde  (cytosol_0)
   Genes: fig_FEK30_RS03655 or fig_FEK30_RS03175

8. 10-Formyltetrahydrofolate amidohydrolase, EC 3.5.1.10
   H2O + 10-Formyltetrahydrofolate → Formate + H+ + Tetrahydrofolate  (cytosol_0)
   Genes: fig_FEK30_RS09340

9. glycine synthase, EC 1.4.4.2, 1.8.1.4, 2.1.2.10
   NAD + Glycine + Tetrahydrofolate ⇌ NADH + 2 CO2 + NH3 + 5-10-Methylenetetrahydrofolate  (cytosol_0)
   Genes: fig_FEK30_RS12040 and fig_FEK30_RS05830 and fig_FEK30_RS08950

Subsystem: Glyoxylate and dicarboxylate metabolism